Lactobacillus salivarius strain 866_LSAL (Tjmoutinho/Lactobacillus): Lysine biosynthesis
Organism: Ligilactobacillus salivarius
7 reactions and 4 genes.
The model file names no subsystems; reactions are grouped by the subsystem or pathway that their identifiers have in BiGG, VMH, KEGG or MetaCyc, so a group may be only a fragment of its pathway.

reaction | equation | compartment | EC | gene rule | PMID
rxn01972_c: N6-Acetyl-LL-2,6-diaminoheptanedioate amidohydrolase | H2O + N-acetyl-LL-2,6-diaminopimelate <-> Acetate + LL-2,6-Diaminopimelate | cytosol | 3.5.1.47 | 1624_._27_._peg_._1648 | -
rxn01974_c: LL-2,6-Diaminoheptanedioate 2-epimerase | LL-2,6-Diaminopimelate <-> meso-2,6-Diaminopimelate | cytosol | 5.1.1.7 | 1624_._27_._peg_._990 | -
rxn00313_c: meso-2,6-diaminoheptanedioate carboxy-lyase (L-lysine-forming) | H+ + meso-2,6-Diaminopimelate <-> CO2 + L-Lysine | cytosol | 4.1.1.20 | 1624_._27_._peg_._526 | -
rxn02011_c: UDP-N-acetylmuramoyl-L-alanyl-D-glutamate:(L)-meso-2,6-diaminoheptanedioate gamma-ligase (ADP-forming) | ATP + meso-2,6-Diaminopimelate + UDP-N-acetylmuramoyl-L-alanyl-D-glutamate -> ADP + Phosphate + H+ + UDP-N-acetylmuramoyl-L-alanyl-D-gamma-glutamyl-meso-2-6-diaminopimelate | cytosol | 6.3.2.13 | - | -
rxn03164_c: UDP-N-acetylmuramoyl-L-alanyl-D-glutamyl-meso-2,6-diaminoheptanedioate:D-alanyl-D-alanine ligase(ADP-forming) | ATP + Ala-Ala + UDP-N-acetylmuramoyl-L-alanyl-D-gamma-glutamyl-meso-2-6-diaminopimelate -> ADP + Phosphate + H+ + UDP-N-acetylmuramoyl-L-alanyl-D-glutamyl-6-carboxy-L-lysyl-D-alanyl- D-alanine | cytosol | 6.3.2.10, 6.3.2.15 | - | -
rxn03012_c: rxn03012 | L-2-Amino-6-oxopimelate -> H2O + H+ + tetrahydrodipicolinate | cytosol | 3.5.99.- | - | -
rxn03030_c: Acetyl-CoA:L-2,3,4,5-tetrahydrodipicolinate N2-acetyltransferase | H2O + Acetyl-CoA + tetrahydrodipicolinate <-> CoA + L-2-Acetamido-6-oxopimelate | cytosol | 2.3.1.89 | 1624_._27_._peg_._1649 | -

Genes: 1624_._27_._peg_._1649, 1624_._27_._peg_._990, 1624_._27_._peg_._1648, 1624_._27_._peg_._526